916.0 (lanl/friendlyNets): Exchange and demand reactions
Organism: Nitrosomonas eutropha
60 reactions.

Boundary reactions, extracellular space, both ways: Urea; Pb; Salicin; Cd2+; Cbl; GLUM; D-Fructose; L-Glutamate; Na+; Cu2+; H+; D-Mannitol; Cys-Gly; Ni2+; hexanesulfonate; Maltose; K+; Phosphate; Zn2+; Sucrose; ethanesulfonate; Dulcose; Taurine; Spermidine; N-Acetyl-D-glucosamine; Ursin; Putrescine; Sorbitol; Heme; D-Mannose; Isethionate; butanesulfonate; Sulfate; Co2+; Hg2+; L-Cysteate; D-Glucose; MOPS; TRHL; Sulfoacetate; Mg; H2S2O3; methanesulfonate; Ala-Ala; H2O; fe3; O2; Methanol; CO2.
Boundary reactions, cytosol, leaves the system: S-Adenosyl-4-methylthio-2-oxobutanoate; Biomass; glycogen(n-1).
Boundary reactions, extracellular space, enters the system: Mn2+; Thiamine phosphate; GSH; Ca2+; Cl-; Fe2+; BIOT; 1,2-Diacyl-sn-glycerol dioctadecanoyl.